One subsystem of AGORA2 Escherichia coli KTE232, a genome-scale metabolic model of Escherichia coli KTE232, version 2.01: 13 reactions and 14 genes.

1. adenylsuccinate lyase, EC 4.3.2.2
   N6-(1,2-Dicarboxyethyl)-AMP <=> AMP + Fumarate  (cytosol)
   Genes: (WP_000423742.1 or WGQ_RS16060) or (WP_000423742.1 or WGQ_RS16060)

2. adenylosuccinate lyase, EC 4.3.2.2
   (S)-2-[5-Amino-1-(5-phospho-D-ribosyl)imidazole-4-carboxamido]succinate <=> 5-Amino-1-(5-Phospho-D-ribosyl)imidazole-4-carboxamide + Fumarate  (cytosol)
   Genes: (WGQ_RS16060 or WP_000423742.1) or (WGQ_RS16060 or WP_000423742.1)

3. Phosphoribosylaminoimidazolecarboxamide Formyltransferase, EC 2.1.2.3
   10-Formyltetrahydrofolate + 5-Amino-1-(5-Phospho-D-ribosyl)imidazole-4-carboxamide <=> 5-Formamido-1-(5-phospho-D-ribosyl)imidazole-4-carboxamide + 5,6,7,8-Tetrahydrofolate  (cytosol)
   Genes: 1169365.3.4242_12.peg

4. IMP Cyclohydrolase, EC 2.1.2.3, 3.5.4.10
   Water + IMP <=> 5-Formamido-1-(5-phospho-D-ribosyl)imidazole-4-carboxamide  (cytosol)
   Genes: 1169365.3.4242_12.peg

5. Glutamine Phosphoribosyldiphosphate Amidotransferase, EC 2.4.2.14
   L-glutamine + Water + 5-Phospho-alpha-D-ribose 1-diphosphate => L-glutamate + Diphosphate + 5-Phospho-beta-D-ribosylamine  (cytosol)
   Genes: 1169365.3.2503.peg

6. phosphoribosylglycinamide synthetase, EC 6.3.4.13
   ATP + Glycine + 5-Phospho-beta-D-ribosylamine => ADP + N1-(5-Phospho-D-ribosyl)glycinamide + proton + hydrogenphosphate  (cytosol)
   Genes: 1169365.3.4241.peg

7. phosphoribosylglycinamide formyltransferase, irreversible, EC 2.1.2.2
   10-Formyltetrahydrofolate + N1-(5-Phospho-D-ribosyl)glycinamide => N2-Formyl-N1-(5-phospho-D-ribosyl)glycinamide + proton + 5,6,7,8-Tetrahydrofolate  (cytosol)
   Genes: 1169365.3.1972_4.peg or 1169365.3.2671_3.peg

8. Phosphoribosylformylglycinamidine Synthase, EC 6.3.5.3
   ATP + N2-Formyl-N1-(5-phospho-D-ribosyl)glycinamide + L-glutamine + Water => ADP + 2-(Formamido)-N1-(5-phospho-D-ribosyl)acetamidine + L-glutamate + proton + hydrogenphosphate  (cytosol)
   Genes: 1169365.3.2734_5_6.peg or 1169365.3.2734_5_6.peg

9. phosphoribosylaminoimidazole synthase, EC 6.3.3.1
   ATP + 2-(Formamido)-N1-(5-phospho-D-ribosyl)acetamidine => ADP + 5-amino-1-(5-phospho-D-ribosyl)imidazole + 2 proton + hydrogenphosphate  (cytosol)
   Genes: 1169365.3.2670_8.peg

10. Phosphoribosylaminoimidazole carboxylase, EC 4.1.1.21
   5-amino-1-(5-phospho-D-ribosyl)imidazole + ATP + Bicarbonate => 5-amino-1-(5-phospho-D-ribosyl)imidazole-4-carboxylate + ADP + proton + hydrogenphosphate  (cytosol)
   Genes: 1169365.3.649_9.peg

11. phosphoribosylaminoimidazolesuccinocarboxamide synthase, EC 6.3.2.6
   5-amino-1-(5-phospho-D-ribosyl)imidazole-4-carboxylate + L-aspartate + ATP => (S)-2-[5-Amino-1-(5-phospho-D-ribosyl)imidazole-4-carboxamido]succinate + ADP + proton + hydrogenphosphate  (cytosol)
   Genes: 1169365.3.2645_10.peg

12. GAR transformylase-T, EC 2.1.2.-
   ATP + Formate + N1-(5-Phospho-D-ribosyl)glycinamide => ADP + N2-Formyl-N1-(5-phospho-D-ribosyl)glycinamide + proton + hydrogenphosphate  (cytosol)
   Genes: WGQ_RS12580 or WP_001515449.1

13. Insosine Kinase, EC 2.7.1.73
   ATP + Inosine => ADP + proton + IMP  (cytosol)
   Genes: WGQ_RS19090

Subsystem: Purine synthesis